Cardiolipin Biosynthesis CL(16:0/18:2(9Z,12Z)/18:1(9Z)/18:1(11Z)) (SMP0027277, PW028154)

Organism: Homo sapiens
Category: Metabolite Pathway / Metabolic

Description
Cardiolipin (CL) is an important component of the inner mitochondrial membrane where it constitutes about 20% of the total lipid composition. It is essential for the optimal function of numerous enzymes that are involved in mitochondrial energy metabolism. (Wikipedia) Cardiolipin biosynthesis occurs mainly in the mitochondria, but there also exists an alternative synthesis route for CDP-diacylglycerol that takes place in the endoplasmic reticulum. This second route may supplement this pathway. All membrane-localized enzymes are coloured dark green in the image. First, dihydroxyacetone phosphate (or glycerone phosphate) from glycolysis is used by the cytosolic enzyme glycerol-3-phosphate dehydrogenase [NAD(+)] to synthesize sn-glycerol 3-phosphate. Second, the mitochondrial outer membrane enzyme glycerol-3-phosphate acyltransferase esterifies an acyl-group to the sn-1 position of sn-glycerol 3-phosphate to form 1-acyl-sn-glycerol 3-phosphate (lysophosphatidic acid or LPA). Third, the enzyme 1-acyl-sn-glycerol-3-phosphate acyltransferase converts LPA into phosphatidic acid (PA or 1,2-diacyl-sn-glycerol 3-phosphate) by esterifying an acyl-group to the sn-2 position of the glycerol backbone. PA is then transferred to the inner mitochondrial membrane to continue cardiolipin synthesis. Fourth, magnesium-dependent phosphatidate cytidylyltransferase catalyzes the conversion of PA into CDP-diacylglycerol. Fifth, CDP-diacylglycerol--glycerol-3-phosphate 3-phosphatidyltransferase synthesizes phosphatidylglycerophosphate (PGP). Sixth, phosphatidylglycerophosphatase and protein-tyrosine phosphatase dephosphorylates PGP to form phosphatidylglycerol (PG). Last, cardiolipin synthase catalyzes the synthesis of cardiolipin by transferring a phosphatidyl group from a second CDP-diacylglycerol to PG. It requires a divalent metal cation cofactor.

Proteins
Phosphatidate cytidylyltransferase 2 (CDS2, O95674); Cardiolipin synthase (CRLS1, Q9UJA2); CDP-diacylglycerol--glycerol-3-phosphate 3-phosphatidyltransferase, mitochondrial (PGS1, Q32NB8); Glycerol-3-phosphate acyltransferase 1, mitochondrial (GPAM, Q9HCL2); Glycerol-3-phosphate dehydrogenase [NAD(+)], cytoplasmic (GPD1, P21695); Phosphatidylglycerophosphatase and protein-tyrosine phosphatase 1 (PTPMT1, Q8WUK0); 1-acyl-sn-glycerol-3-phosphate acyltransferase epsilon (AGPAT5, Q9NUQ2)

Metabolites
CDP-DG(16:0/18:2(9Z,12Z)); CDP-DG(18:1(9Z)/18:1(11Z)); CL(16:0/18:2(9Z,12Z)/18:1(9Z)/18:1(11Z)); Coenzyme A; Cytidine monophosphate; Cytidine triphosphate; Dihydroxyacetone phosphate; Glycerol 3-phosphate; Hydrogen Ion; LPA(16:0/0:0); Linoleoyl-CoA; NAD; NADH; PA(16:0/18:2(9Z,12Z)); PG(16:0/18:2(9Z,12Z)); PGP(16:0/18:2(9Z,12Z)); Palmityl-CoA; Phosphate; Pyrophosphate; Water

Reactions
1. NADH + Dihydroxyacetone phosphate + Hydrogen Ion => NAD + Glycerol 3-phosphate; catalyst: Glycerol-3-phosphate dehydrogenase [NAD(+)], cytoplasmic (GPD1)
2. Palmityl-CoA + Glycerol 3-phosphate => Coenzyme A + LPA(16:0/0:0); catalyst: Glycerol-3-phosphate acyltransferase 1, mitochondrial (GPAM)
3. Linoleoyl-CoA + LPA(16:0/0:0) => Coenzyme A + PA(16:0/18:2(9Z,12Z)); catalyst: 1-acyl-sn-glycerol-3-phosphate acyltransferase epsilon (AGPAT5)
4. Cytidine triphosphate + PA(16:0/18:2(9Z,12Z)) => CDP-DG(16:0/18:2(9Z,12Z)) + Pyrophosphate; catalyst: Phosphatidate cytidylyltransferase 2 (CDS2); EC 2.7.7.41
5. CDP-DG(16:0/18:2(9Z,12Z)) + Glycerol 3-phosphate => Cytidine monophosphate + PGP(16:0/18:2(9Z,12Z)); catalyst: CDP-diacylglycerol--glycerol-3-phosphate 3-phosphatidyltransferase, mitochondrial (PGS1); EC 2.7.8.5
6. Water + PGP(16:0/18:2(9Z,12Z)) => PG(16:0/18:2(9Z,12Z)) + Phosphate; catalyst: Phosphatidylglycerophosphatase and protein-tyrosine phosphatase 1 (PTPMT1)
7. CDP-DG(18:1(9Z)/18:1(11Z)) + PG(16:0/18:2(9Z,12Z)) => Cytidine monophosphate + CL(16:0/18:2(9Z,12Z)/18:1(9Z)/18:1(11Z)); catalyst: Cardiolipin synthase (CRLS1)

Linked pathways
Glycolysis via Dihydroxyacetone phosphate

References
PMID 16678169, PMID 21173190, PMID 22409430, PMID 18238778, PMID 16460752, PMID 24549054, PMID 7772607, PMID 14702039, PMID 17974005